A KEGG organism pathway
Organism: Staphylococcus epidermidis PM221 (Prokaryotes > Bacteria > Bacilli > Staphylococcus)
Genes are placed on KEGG's reference pathway by orthology. The organism may not use every step.

Genes:
- SEB_00930: Polyribonucleotide nucleotidyltransferase [K00962; EC 2.7.7.8]
- SEB_00016: Replicative DNA helicase [SA14-24] [K02314; EC 5.6.2.3]
- SEB_00548: DNA replication protein DnaC [K02315]
- SEB_01269: DNA primase [K02316; EC 2.7.7.101]
- SEB_01391: DNA polymerase I [K02335; EC 2.7.7.7]
- SEB_01402: DNA polymerase III alpha subunit [K02337; EC 2.7.7.7]
- SEB_00002: DNA polymerase III beta subunit [K02338; EC 2.7.7.7]
- SEB_01294: DNA polymerase III delta subunit [K02340; EC 2.7.7.7]
- SEB_02294: DNA polymerase III delta prime subunit [K02341; EC 2.7.7.7]
- SEB_01565: DNA polymerase III polC-type [K02342; EC 2.7.7.7]
- SEB_02301: DNA polymerase III subunits gamma and tau [K02343; EC 2.7.7.7]
- SEB_01706: Single-stranded DNA-binding protein [K03111]
- SEB_02366: Single-stranded DNA-binding protein [K03111]
- SEB_01839: DNA topoisomerase III [K03169; EC 5.6.2.1]
- SEB_01384: replication initiation and membrane attachment protein [K03346]
- SEB_01053: Exonuclease SbcC [K03546]
- SEB_01052: Exonuclease SbcD [K03547]
- SEB_01348: Holliday junction DNA helicase RuvA [K03550]
- SEB_01347: Holliday junction DNA helicase RuvB [K03551; EC 5.6.2.4]
- SEB_00941: RecA protein [K03553]
- SEB_01543: Regulatory protein recX [K03565]
- SEB_01324: RecD-like DNA helicase YrrC [K03581; EC 3.1.11.5]
- SEB_01273: DNA recombination and repair protein RecO [K03584]
- SEB_00004: DNA recombination and repair protein RecF [K03629]
- SEB_01220: DNA repair protein RecN [K03631]
- SEB_00418: ATP-dependent DNA helicase RecQ [K03654; EC 5.6.2.4]
- SEB_01192: Probable ATP-dependent DNA helicase RecQ [K03654; EC 5.6.2.4]
- SEB_00882: ATP-dependent DNA helicase RecG [K03655; EC 5.6.2.4]
- SEB_01576: ATP-dependent DNA helicase UvrD/PcrA [K03657; EC 5.6.2.4]
- SEB_01162: Recombination protein RecU [K03700]
- SEB_00920: DNA polymerase III alpha subunit [K03763; EC 2.7.7.7]
- SEB_00868: Helicase PriA essential for oriC/DnaA-independent DNA replication [K04066; EC 5.6.2.4]
- SEB_02299: Recombination protein RecR [K06187]
- SEB_01339: Single-stranded-DNA-specific exonuclease recJ [K07462; EC 3.1.-.-]
- SEB_01382: primosomal protein DnaI [K11144]
- SEB_00643: ATP-dependent nuclease, subunit A [K16898; EC 5.6.2.4, 3.1.-.-]
- SEB_00642: ATP-dependent nuclease, subunit B [K16899; EC 5.6.2.4, 3.1.-.-]

The pathway described above: Homologous recombination - Staphylococcus epidermidis PM221
KEGG pathway sepp03440
Class: Genetic Information Processing > Replication and repair

Homologous recombination (HR) is essential for the accurate repair of DNA double-strand breaks (DSBs), potentially lethal lesions. HR takes place in the late S-G2 phase of the cell cycle and involves the generation of a single-stranded region of DNA, followed by strand invasion, formation of a Holliday junction, DNA synthesis using the intact strand as a template, branch migration and resolution. It is investigated that RecA/Rad51 family proteins play a central role. The breast cancer susceptibility protein Brca2 and the RecQ helicase BLM (Bloom syndrome mutated) are tumor suppressors that maintain genome integrity, at least in part, through HR.
